Xenobiotics metabolism in Helicobacter pylori UM018
Subsystem of AGORA2 Helicobacter pylori UM018, a genome-scale metabolic model of Helicobacter pylori UM018, version 2.01. It holds 19 reactions and 10 genes.
Reactions are grouped by the subsystem they have in other AGORA2 strains.

reaction | equation | compartment | EC | gene rule | PMID
APOR: alcophosphamide:NAD+ oxidoreductase | Aldophosphamide + proton + Nicotinamide adenine dinucleotide - reduced ⇌ Alcophosphamide + Nicotinamide adenine dinucleotide | cytoplasm | - | H264_RS0105780 | -
CBZALDDH: 2-carboxybenzaldehyde dehydrogenase | Water + Nicotinamide adenine dinucleotide + o-Formylbenzoic acid ⇌ 2 proton + Nicotinamide adenine dinucleotide - reduced + Phthalate | cytoplasm | - | H264_RS0108170 or WP_024114072.1 | -
CLPOR: cis-3-Chloro-2-propene-1-ol:NAD+ oxidoreductase | cis-3-Chloro-2-propene-1-ol + Nicotinamide adenine dinucleotide ⇌ cis-3-Chloroallyl aldehyde + proton + Nicotinamide adenine dinucleotide - reduced | cytoplasm | - | H264_RS0105780 | -
DOFCAH: 5-deoxy-5-fluorocytidine aminohydrolase | 5-Deoxy-5-fluorocytidine + Water + proton ⇌ 5-Deoxy-5-fluorouridine + Ammonium | cytoplasm | - | H264_RS0107125 | -
FALDOR: formaldehyde:NAD+ oxidoreductase (mycothiol-formylating) | formaldehyde + Mycothiol + Nicotinamide adenine dinucleotide ⇌ proton + Nicotinamide adenine dinucleotide - reduced + S-Formylmycothiol | cytoplasm | - | WP_024114072.1 or H264_RS0108170 | -
FUMNPRT: 5-fluorouridine monophosphate:diphosphate phospho-alpha-D-ribosyl-transferase | 5-Fluorouracil + proton + 5-Phospho-alpha-D-ribose 1-diphosphate ⇌ 5-Fluorouridine monophosphate + Diphosphate | cytoplasm | - | WP_024113322.1 | -
GEMPPT: ATP:guanidinoethyyl-methyl-phosphate phosphotransferase | ATP + Guanidinoethyl methyl phosphate ⇌ ADP + proton + N-Phosphoguanidinoethyl methyl phosphate | cytoplasm | - | H264_RS0102210 | -
HMR_7038: Trichloroethanol:NAD+ Oxidoreductase | Chloral Hydrate + proton + Nicotinamide adenine dinucleotide - reduced → Trichloroethanol + Water + Nicotinamide adenine dinucleotide | cytoplasm | 1.1.1.1 | H264_RS0105780 | -
HMSALDOR: 4-Hydroxymethylsalicylaldehyde: NAD+ Oxidoreductase | 2-Hydroxy-4-hydroxymethyl-benzaldehyde + Water + Nicotinamide adenine dinucleotide ⇌ 4-Hydroxymethylsalicylate + 2 proton + Nicotinamide adenine dinucleotide - reduced | cytoplasm | - | H264_RS0108170 or WP_024114072.1 | -
HNALDOR: 1-Hydroxy-2-naphthaldehyde: NAD+ Oxidoreductase | 1-Hydroxy-2-naphthaldehyde + Water + Nicotinamide adenine dinucleotide ⇌ 1-Hydroxy-2-naphthoate + 2 proton + Nicotinamide adenine dinucleotide - reduced | cytoplasm | - | WP_024114072.1 or H264_RS0108170 | -
HPTHOOR: 4-hydroxy-5-phenyltetrahydro-1,3-oxazin-2-one:NAD+ oxidoreductase | 4-Hydroxy-5-phenyltetrahydro-1,3-oxazin-2-one + Nicotinamide adenine dinucleotide ⇌ 5-Phenyl-1,3-oxazinane-2,4-dione + proton + Nicotinamide adenine dinucleotide - reduced | cytoplasm | - | H264_RS0105780 | -
MDOCPPT: ATP:5-methyldeoxycytidine-5-phosphate phosphotransferase | ATP + Deoxy-5-methylcytidylate ⇌ 5-Methyldeoxycytidine diphosphate + ADP | cytoplasm | - | WP_001148056.1 | -
MSALDOR: 3-Methylsalicylaldehyde: NAD+ Oxidoreductase | Water + 2-Hydroxy-3-methylbenzaldehyde + Nicotinamide adenine dinucleotide ⇌ 3-Methylsalicylate + 2 proton + Nicotinamide adenine dinucleotide - reduced | cytoplasm | - | H264_RS0108170 or WP_024114072.1 | -
NPTHALDOR: 1-Naphthaldehyde: NAD+ Oxidoreductase | 1-Naphthaldehyde + Water + Nicotinamide adenine dinucleotide ⇌ alpha-Naphthoic acid + 2 proton + Nicotinamide adenine dinucleotide - reduced | cytoplasm | - | H264_RS0108170 or WP_024114072.1 | -
NPTHLTOR: 2-Naphthaldehyde: NAD+ Oxidoreductase | 2-Naphthaldehyde + Water + Nicotinamide adenine dinucleotide ⇌ beta-Naphthoic acid + 2 proton + Nicotinamide adenine dinucleotide - reduced | cytoplasm | - | H264_RS0108170 or WP_024114072.1 | -
PPDMCOR: 2-phenyl-1,3-propanediol monocarbamate:NAD+ oxidoreductase | 2-Phenyl-1,3-propanediol monocarbamate + Nicotinamide adenine dinucleotide ⇌ 3-Carbamoyl-2-phenylpropionaldehyde + proton + Nicotinamide adenine dinucleotide - reduced | cytoplasm | - | H264_RS0105780 | -
TCLPOR: trans-3-Chloro-2-propene-1-ol:NAD+ oxidoreductase | Nicotinamide adenine dinucleotide + trans-3-Chloro-2-propene-1-ol ⇌ proton + Nicotinamide adenine dinucleotide - reduced + trans-3-Chloroallyl aldehyde | cytoplasm | - | H264_RS0105780 | -
TIMNPOR: 6-thioinosine 5-monophosphate:NAD+ oxidoreductase | 6-Thioinosine 5-monophosphate + Water + Nicotinamide adenine dinucleotide ⇌ 6-Thioxanthine 5-monophosphate + proton + Nicotinamide adenine dinucleotide - reduced | cytoplasm | - | WP_001221714.1 | -
VMCNPT: ATP:viomycin O-phosphotransferase | ATP + Viomycin ⇌ ADP + proton + O-Phosphoviomycin | cytoplasm | - | WP_024113307.1 or H264_RS0102670 | -